Biosynthesis of secondary metabolites - Mycobacterium tuberculosis CCDC5180 (part 3 of 3)
KEGG pathway mtl01110
Organism: Mycobacterium tuberculosis CCDC5180 (Prokaryotes > Bacteria > Actinomycetota > Mycobacterium)
Derived from the reference map by orthology, which does not show that the pathway is active here.

Further reactions
sn-Glycerol 3-phosphate <=> Glycerone phosphate. sn-Glycerol 3-phosphate + FAD <=> Glycerone phosphate + FADH2 (R00848, EC 1.1.5.3). Catalysed by glycerol-3-phosphate dehydrogenase: CCDC5180_2058, CCDC5180_3011.
sn-Glycerol 3-phosphate <=> 1-Acyl-sn-glycerol 3-phosphate. sn-Glycerol 3-phosphate + Acyl-CoA <=> 1-Acyl-sn-glycerol 3-phosphate + CoA (R00851, EC 2.3.1.15). Catalysed by glycerol-3-phosphate O-acyltransferase: CCDC5180_1434, CCDC5180_2259.
D-Ribulose 5-phosphate <=> D-Xylulose 5-phosphate (R01529, EC 5.1.3.1). Catalysed by ribulose-phosphate 3-epimerase: CCDC5180_1296.
2-Polyprenyl-6-methoxy-1,4-benzoquinone <=> 2-Polyprenyl-3-methyl-6-methoxy-1,4-benzoquinone. 2-Polyprenyl-6-methoxy-1,4-benzoquinone + S-Adenosyl-L-methionine <=> 2-Polyprenyl-3-methyl-6-methoxy-1,4-benzoquinone + S-Adenosyl-L-homocysteine (R08774). Catalysed by demethylmenaquinone methyltransferase / 2-methoxy-6-polyprenyl-1,4-benzoquinol methylase: CCDC5180_0516.
D-Fructose 6-phosphate <=> D-Fructose 1,6-bisphosphate. ATP + D-Fructose 6-phosphate <=> ADP + D-Fructose 1,6-bisphosphate (R00756, EC 2.7.1.11). Catalysed by 6-phosphofructokinase 2: CCDC5180_1853; ATP-dependent phosphofructokinase / diphosphate-dependent phosphofructokinase: CCDC5180_2730.
D-Fructose 1,6-bisphosphate <=> Glycerone phosphate + D-Glyceraldehyde 3-phosphate (R01068, EC 4.1.2.13). Catalysed by fructose-bisphosphate aldolase, class II: CCDC5180_0336.
D-Glyceraldehyde 3-phosphate <=> Glycerone phosphate (R01015, EC 5.3.1.1). Catalysed by triosephosphate isomerase (TIM): CCDC5180_1325.
D-Glyceraldehyde 3-phosphate <=> 3-Phospho-D-glyceroyl phosphate. D-Glyceraldehyde 3-phosphate + Orthophosphate + NAD+ <=> 3-Phospho-D-glyceroyl phosphate + NADH + H+ (R01061, EC 1.2.1.12). Catalysed by glyceraldehyde 3-phosphate dehydrogenase (phosphorylating): CCDC5180_1323.
D-Glyceraldehyde 3-phosphate + D-Fructose 6-phosphate <=> D-Erythrose 4-phosphate + D-Xylulose 5-phosphate. D-Fructose 6-phosphate + D-Glyceraldehyde 3-phosphate <=> D-Erythrose 4-phosphate + D-Xylulose 5-phosphate (R01067, EC 2.2.1.1). Catalysed by transketolase: CCDC5180_1336.
D-Glyceraldehyde 3-phosphate + Sedoheptulose 7-phosphate <=> D-Xylulose 5-phosphate + D-Ribose 5-phosphate. Sedoheptulose 7-phosphate + D-Glyceraldehyde 3-phosphate <=> D-Ribose 5-phosphate + D-Xylulose 5-phosphate (R01641, EC 2.2.1.1). Catalysed by transketolase: CCDC5180_1336.
D-Ribose 5-phosphate <=> 5-Phospho-alpha-D-ribose 1-diphosphate. ATP + D-Ribose 5-phosphate <=> AMP + 5-Phospho-alpha-D-ribose 1-diphosphate (R01049, EC 2.7.6.1). Catalysed by ribose-phosphate pyrophosphokinase: CCDC5180_0932.
D-Ribose 5-phosphate <=> D-Ribulose 5-phosphate (R01056, EC 5.3.1.6). Catalysed by ribose 5-phosphate isomerase B: CCDC5180_2246.
D-Glyceraldehyde 3-phosphate + Sedoheptulose 7-phosphate <=> D-Erythrose 4-phosphate + D-Fructose 6-phosphate. Sedoheptulose 7-phosphate + D-Glyceraldehyde 3-phosphate <=> D-Erythrose 4-phosphate + D-Fructose 6-phosphate (R08575, EC 2.2.1.2). Catalysed by transaldolase: CCDC5180_1335.
D-Fructose 6-phosphate <=> D-Fructose 1,6-bisphosphate. D-Fructose 1,6-bisphosphate + H2O <=> D-Fructose 6-phosphate + Orthophosphate (R00762, EC 3.1.3.11). Catalysed by fructose-1,6-bisphosphatase II: CCDC5180_1007.
D-Fructose 6-phosphate <=> D-Fructose 1,6-bisphosphate. Diphosphate + D-Fructose 6-phosphate <=> Orthophosphate + D-Fructose 1,6-bisphosphate (R00764, EC 2.7.1.90). Catalysed by ATP-dependent phosphofructokinase / diphosphate-dependent phosphofructokinase: CCDC5180_2730.
2-Oxoadipate <=> Glutaryl-CoA. 2-Oxoadipate + CoA + NAD+ <=> Glutaryl-CoA + CO2 + NADH + H+ (R01933, EC 1.2.1.-). Catalysed by dihydrolipoyl dehydrogenase: CCDC5180_0427.
Glutaryl-CoA <=> Crotonoyl-CoA. Glutaryl-CoA + Electron-transferring flavoprotein <=> Crotonoyl-CoA + Reduced electron-transferring flavoprotein + CO2 (R02488, EC 1.3.8.6). Catalysed by glutaryl-CoA dehydrogenase: CCDC5180_0370.
Cephalosporin C <=> (7R)-7-(5-Carboxy-5-oxopentanoyl)aminocephalosporinate. Cephalosporin C + H2O + Oxygen <=> (7R)-7-(5-Carboxy-5-oxopentanoyl)aminocephalosporinate + Ammonia + Hydrogen peroxide (R07400, EC 1.4.3.3). Catalysed by D-amino-acid oxidase: CCDC5180_1738.
Indole <=> L-Tryptophan. L-Serine + Indole <=> L-Tryptophan + H2O (R00674, EC 4.2.1.20). Catalysed by tryptophan synthase alpha chain: CCDC5180_1478; tryptophan synthase beta chain: CCDC5180_1477.
L-Arginine <=> L-Citrulline. L-Arginine + H2O <=> L-Citrulline + Ammonia (R00552, EC 3.5.3.6). Catalysed by arginine deiminase: CCDC5180_0917.
Propanoyl-CoA <=> (S)-Methylmalonyl-CoA. ATP + Propanoyl-CoA + HCO3- <=> ADP + Orthophosphate + (S)-Methylmalonyl-CoA (R01859, EC 6.4.1.3). Catalysed by propionyl-CoA carboxylase alpha subunit: CCDC5180_0889; acetyl-CoA/propionyl-CoA/long-chain acyl-CoA carboxylase, biotin carboxylase, biotin carboxyl carrier protein: CCDC5180_2994; acetyl-CoA/propionyl-CoA carboxylase carboxyl transferase subunit: CCDC5180_2056; propionyl-CoA/long-chain acyl-CoA carboxylase carboxyl transferase subunit: CCDC5180_2990.
Prephenate <=> 3-(4-Hydroxyphenyl)pyruvate. Prephenate + NAD+ <=> 3-(4-Hydroxyphenyl)pyruvate + CO2 + NADH + H+ (R01728, EC 1.3.1.12). Catalysed by prephenate dehydrogenase: CCDC5180_3434.
Isocitrate <=> Oxalosuccinate. Isocitrate + NADP+ <=> Oxalosuccinate + NADPH + H+ (R01899, EC 1.1.1.42). Catalysed by isocitrate dehydrogenase: CCDC5180_0060, CCDC5180_3047.
Oxalosuccinate <=> 2-Oxoglutarate. Oxalosuccinate <=> 2-Oxoglutarate + CO2 (R00268, EC 1.1.1.42). Catalysed by isocitrate dehydrogenase: CCDC5180_0060, CCDC5180_3047.
(S)-Malate <=> Oxaloacetate. (S)-Malate + Quinone <=> Oxaloacetate + Hydroquinone (R00361, EC 1.1.5.4). Catalysed by malate dehydrogenase (quinone): CCDC5180_2581.
(S)-Malate <=> Fumarate. (S)-Malate <=> Fumarate + H2O (R01082, EC 4.2.1.2). Catalysed by fumarate hydratase, class II: CCDC5180_1006.
D-Glucose 1-phosphate <=> alpha-D-Glucose 6-phosphate (R00959, EC 5.4.2.2). Catalysed by phosphoglucomutase: CCDC5180_2789.
alpha-D-Glucose 6-phosphate <=> beta-D-Glucose 6-phosphate (R02739, EC 5.3.1.9). Catalysed by glucose-6-phosphate isomerase: CCDC5180_0865.
beta-D-Glucose 6-phosphate <=> D-Glucono-1,5-lactone 6-phosphate. beta-D-Glucose 6-phosphate + NADP+ <=> D-Glucono-1,5-lactone 6-phosphate + NADPH + H+ (R02736, EC 1.1.1.363, 1.1.1.49). Catalysed by glucose-6-phosphate 1-dehydrogenase: CCDC5180_1025, CCDC5180_1334.
D-Glucono-1,5-lactone 6-phosphate <=> 6-Phospho-D-gluconate. D-Glucono-1,5-lactone 6-phosphate + H2O <=> 6-Phospho-D-gluconate (R02035, EC 3.1.1.31). Catalysed by 6-phosphogluconolactonase: CCDC5180_1332.
6-Phospho-D-gluconate <=> D-Ribulose 5-phosphate. 6-Phospho-D-gluconate + NADP+ <=> D-Ribulose 5-phosphate + CO2 + NADPH + H+ (R01528, EC 1.1.1.44). Catalysed by 6-phosphogluconate dehydrogenase: CCDC5180_1026, CCDC5180_1680.
6-Phospho-D-gluconate <=> D-Ribulose 5-phosphate. 6-Phospho-D-gluconate + NAD+ <=> D-Ribulose 5-phosphate + CO2 + NADH + H+ (R10221, EC 1.1.1.343). Catalysed by 6-phosphogluconate dehydrogenase: CCDC5180_1026, CCDC5180_1680.
beta-D-Glucose 6-phosphate <=> D-Glucono-1,5-lactone 6-phosphate. beta-D-Glucose 6-phosphate + NAD+ <=> D-Glucono-1,5-lactone 6-phosphate + NADH + H+ (R10907, EC 1.1.1.363). Catalysed by glucose-6-phosphate 1-dehydrogenase: CCDC5180_1025, CCDC5180_1334.
alpha-D-Glucose 6-phosphate <=> beta-D-Fructose 6-phosphate (R02740, EC 5.3.1.9). Catalysed by glucose-6-phosphate isomerase: CCDC5180_0865.
alpha-D-Glucose 6-phosphate <=> D-Fructose 6-phosphate (R13199, EC 5.3.1.9). Catalysed by glucose-6-phosphate isomerase: CCDC5180_0865.
D-Glucose 1-phosphate <=> D-Glucose 6-phosphate (R08639, EC 5.4.2.2). Catalysed by phosphoglucomutase: CCDC5180_2789.
D-Glucose 6-phosphate <=> D-Glucose. ATP + D-Glucose <=> ADP + D-Glucose 6-phosphate (R00299, EC 2.7.1.2). Catalysed by glucokinase: CCDC5180_0600.
D-Glucose 6-phosphate <=> D-Fructose 6-phosphate (R00771, EC 5.3.1.9). Catalysed by glucose-6-phosphate isomerase: CCDC5180_0865.
D-Glucose 6-phosphate <=> 1D-myo-Inositol 3-phosphate (R07324, EC 5.5.1.4). Catalysed by myo-inositol-1-phosphate synthase: CCDC5180_0044.
1D-myo-Inositol 3-phosphate <=> myo-Inositol. 1D-myo-Inositol 3-phosphate + H2O <=> myo-Inositol + Orthophosphate (R01187, EC 3.1.3.25). Catalysed by myo-inositol-1(or 4)-monophosphatase: CCDC5180_1469, CCDC5180_2452.
Starch <=> D-Glucose 1-phosphate. Starch + Orthophosphate <=> Amylose + D-Glucose 1-phosphate (R02111, EC 2.4.1.1). Catalysed by glycogen phosphorylase: CCDC5180_1222; 4-alpha-glucanotransferase: CCDC5180_1624.
Starch <=> Maltose + Dextrin. Starch <=> Dextrin + Maltose (R02112, EC 3.2.1.1). Catalysed by maltose alpha-D-glucosyltransferase / alpha-amylase: CCDC5180_0110.
Maltodextrin <=> Maltose. Maltodextrin + H2O <=> Maltose (R11262, EC 3.2.1.1). Catalysed by maltose alpha-D-glucosyltransferase / alpha-amylase: CCDC5180_0110.
alpha,alpha-Trehalose <=> D-Glucose. alpha,alpha-Trehalose + H2O <=> 2 D-Glucose (R00010, EC 3.2.1.28). Catalysed by alpha,alpha-trehalase: CCDC5180_1828; alpha,alpha-trehalase: CCDC5180_2192.
L-Homoserine <=> O-Succinyl-L-homoserine. Succinyl-CoA + L-Homoserine <=> CoA + O-Succinyl-L-homoserine (R01777, EC 2.3.1.46). Catalysed by homoserine O-acetyltransferase/O-succinyltransferase: CCDC5180_3049.
O-Succinyl-L-homoserine <=> Succinate + L-Cystathionine. O-Succinyl-L-homoserine + L-Cysteine <=> L-Cystathionine + Succinate (R03260, EC 2.5.1.48). Catalysed by cystathionine gamma-synthase: CCDC5180_0989.
Succinate <=> Succinyl-CoA. ATP + Succinate + CoA <=> ADP + Orthophosphate + Succinyl-CoA (R00405, EC 6.2.1.5). Catalysed by succinyl-CoA synthetase alpha subunit: CCDC5180_0869; succinyl-CoA synthetase beta subunit: CCDC5180_0868.
Succinate <=> Fumarate. Quinone + Succinate <=> Hydroquinone + Fumarate (R02164, EC 1.3.5.1). Catalysed by succinate dehydrogenase flavoprotein subunit: CCDC5180_0230, CCDC5180_3028; succinate dehydrogenase iron-sulfur subunit: CCDC5180_0229, CCDC5180_3029; succinate dehydrogenase cytochrome b subunit: CCDC5180_3026; succinate dehydrogenase membrane anchor subunit: CCDC5180_3027; succinate dehydrogenase flavoprotein subunit: CCDC5180_1436; succinate dehydrogenase iron-sulfur subunit: CCDC5180_1437; succinate dehydrogenase subunit C: CCDC5180_1438; succinate dehydrogenase subunit D: CCDC5180_1439.
L-Threonine <=> 2-Oxobutanoate. L-Threonine <=> 2-Oxobutanoate + Ammonia (R00996, EC 4.3.1.19). Catalysed by threonine dehydratase: CCDC5180_1443.
beta-Citronellol <=> (R)-(+)-Citronellal. beta-Citronellol + NAD+ <=> (R)-(+)-Citronellal + NADH + H+ (R10125, EC 1.1.1.-). Catalysed by citronellol/citronellal dehydrogenase: CCDC5180_2937.
Penicillin <=> Penicilloic acid. Penicillin + H2O <=> Penicilloic acid (R06363, EC 3.5.2.6). Catalysed by beta-lactamase class A: CCDC5180_1888.
Fe-coproporphyrin III <=> Coproporphyrin III. Fe-coproporphyrin III + 2 H+ <=> Coproporphyrin III + Fe2+ (R11329, EC 4.99.1.9). Catalysed by protoporphyrin/coproporphyrin ferrochelatase: CCDC5180_1373.
Aminofructose 6-phosphate <=> Iminoerythrose 4-phosphate. Aminofructose 6-phosphate + D-Ribose 5-phosphate <=> Iminoerythrose 4-phosphate + Sedoheptulose 7-phosphate (R06590, EC 2.2.1.1). Catalysed by transketolase: CCDC5180_1336.
AMP <=> ADP. ATP + AMP <=> 2 ADP (R00127, EC 2.7.4.3). Catalysed by adenylate kinase: CCDC5180_0670.
IMP <=> 1-(5'-Phosphoribosyl)-5-formamido-4-imidazolecarboxamide. IMP + H2O <=> 1-(5'-Phosphoribosyl)-5-formamido-4-imidazolecarboxamide (R01127, EC 3.5.4.10). Catalysed by phosphoribosylaminoimidazolecarboxamide formyltransferase / IMP cyclohydrolase: CCDC5180_0874.
IMP <=> Xanthosine 5'-phosphate. IMP + NAD+ + H2O <=> Xanthosine 5'-phosphate + NADH + H+ (R01130, EC 1.1.1.205). Catalysed by IMP dehydrogenase: CCDC5180_3108, CCDC5180_3109.
Xanthosine 5'-phosphate <=> Xanthine. Xanthosine 5'-phosphate + Diphosphate <=> Xanthine + 5-Phospho-alpha-D-ribose 1-diphosphate (R02142, EC 2.4.2.8). Catalysed by hypoxanthine phosphoribosyltransferase: CCDC5180_3311.
Xanthosine <=> Xanthine. Xanthosine + H2O <=> Xanthine + D-Ribose (R02143, EC 3.2.2.1). Catalysed by purine nucleosidase: CCDC5180_3091.
Xanthosine <=> Xanthine. Xanthosine + Orthophosphate <=> Xanthine + alpha-D-Ribose 1-phosphate (R02297, EC 2.4.2.1). Catalysed by purine-nucleoside phosphorylase: CCDC5180_3016.
L-Asparagine <=> L-Aspartate. L-Asparagine + H2O <=> L-Aspartate + Ammonia (R00485, EC 3.5.1.1). Catalysed by L-asparaginase: CCDC5180_1422.
Sulfate <=> Adenylyl sulfate. ATP + Sulfate <=> Diphosphate + Adenylyl sulfate (R00529, EC 2.7.7.4). Catalysed by bifunctional enzyme CysN/CysC: CCDC5180_1181; sulfate adenylyltransferase subunit 2: CCDC5180_1180.
L-Asparagine <=> L-Aspartate. ATP + L-Aspartate + L-Glutamine + H2O <=> AMP + Diphosphate + L-Asparagine + L-Glutamate (R00578, EC 6.3.5.4). Catalysed by asparagine synthase (glutamine-hydrolysing): CCDC5180_2009.
Ethanol <=> Acetaldehyde. Ethanol + NADP+ <=> Acetaldehyde + NADPH + H+ (R00746, EC 1.1.1.2). Catalysed by alcohol dehydrogenase (NADP+): CCDC5180_2768.
Ethanol <=> Acetaldehyde. Ethanol + NAD+ <=> Acetaldehyde + NADH + H+ (R00754, EC 1.1.1.1). Catalysed by alcohol dehydrogenase: CCDC5180_0146, CCDC5180_1415; S-(hydroxymethyl)glutathione dehydrogenase / alcohol dehydrogenase: CCDC5180_0696; alcohol dehydrogenase, propanol-preferring: CCDC5180_1697.
5-Phosphoribosylamine <=> 5-Phospho-alpha-D-ribose 1-diphosphate. 5-Phosphoribosylamine + Diphosphate + L-Glutamate <=> L-Glutamine + 5-Phospho-alpha-D-ribose 1-diphosphate + H2O (R01072, EC 2.4.2.14). Catalysed by amidophosphoribosyltransferase: CCDC5180_0739.
L-Leucine <=> 4-Methyl-2-oxopentanoate. L-Leucine + 2-Oxoglutarate <=> 4-Methyl-2-oxopentanoate + L-Glutamate (R01090, EC 2.6.1.42). Catalysed by branched-chain amino acid aminotransferase: CCDC5180_2018.
Butanoyl-CoA <=> Crotonoyl-CoA. Butanoyl-CoA + FAD <=> FADH2 + Crotonoyl-CoA (R01175, EC 1.3.8.7). Catalysed by acyl-CoA dehydrogenase: CCDC5180_0115, CCDC5180_0138, CCDC5180_0214, CCDC5180_0891, CCDC5180_2856.
beta-D-Glucose <=> beta-D-Glucose 6-phosphate. ATP + beta-D-Glucose <=> ADP + beta-D-Glucose 6-phosphate (R01600, EC 2.7.1.2). Catalysed by glucokinase: CCDC5180_0600.
beta-D-Glucose <=> beta-D-Glucose 6-phosphate. Polyphosphate + beta-D-Glucose <=> Polyphosphate + beta-D-Glucose 6-phosphate (R02187, EC 2.7.1.63). Catalysed by polyphosphate glucokinase: CCDC5180_2453.
Apo-[acyl-carrier protein] <=> Acyl-carrier protein. CoA + Apo-[acyl-carrier protein] <=> Adenosine 3',5'-bisphosphate + Acyl-carrier protein (R01625, EC 2.7.8.7). Catalysed by holo-[acyl-carrier protein] synthase: CCDC5180_2297.
alpha-D-Glucose <=> alpha-D-Glucose 6-phosphate. ATP + alpha-D-Glucose <=> ADP + alpha-D-Glucose 6-phosphate (R01786, EC 2.7.1.2). Catalysed by glucokinase: CCDC5180_0600.
(S)-3-Hydroxybutanoyl-CoA <=> Acetoacetyl-CoA. (S)-3-Hydroxybutanoyl-CoA + NAD+ <=> Acetoacetyl-CoA + NADH + H+ (R01975, EC 1.1.1.35). Catalysed by 3-hydroxyacyl-CoA dehydrogenase / enoyl-CoA hydratase / 3-hydroxybutyryl-CoA epimerase: CCDC5180_0788.
alpha-D-Glucose <=> alpha-D-Glucose 6-phosphate. Polyphosphate + alpha-D-Glucose <=> Polyphosphate + alpha-D-Glucose 6-phosphate (R02189, EC 2.7.1.63). Catalysed by polyphosphate glucokinase: CCDC5180_2453.
N-Acetylornithine <=> N-Acetyl-L-glutamate 5-semialdehyde. N-Acetylornithine + 2-Oxoglutarate <=> N-Acetyl-L-glutamate 5-semialdehyde + L-Glutamate (R02283, EC 2.6.1.11). Catalysed by acetylornithine/N-succinyldiaminopimelate aminotransferase: CCDC5180_1519.
Prunasin <=> Mandelonitrile. Prunasin + H2O <=> Mandelonitrile + D-Glucose (R02558, EC 3.2.1.21). Catalysed by beta-glucosidase: CCDC5180_0170.
Long-chain alcohol <=> Wax ester. Long-chain acyl-CoA + Long-chain alcohol <=> CoA + Wax ester (R13459, EC 2.3.1.75). Catalysed by wax synthase / diacylglycerol O-acyltransferase: CCDC5180_0204, CCDC5180_0820, CCDC5180_1313, CCDC5180_2087, CCDC5180_2261, CCDC5180_2808, CCDC5180_2809, CCDC5180_2846, CCDC5180_2946, CCDC5180_3073, CCDC5180_3173, CCDC5180_3417, CCDC5180_3422.
Prunasin <=> Amygdalin. Prunasin + D-Glucose <=> Amygdalin + H2O (R02985, EC 3.2.1.21). Catalysed by beta-glucosidase: CCDC5180_0170.
(S)-3-Hydroxybutanoyl-CoA <=> Crotonoyl-CoA. (S)-3-Hydroxybutanoyl-CoA <=> Crotonoyl-CoA + H2O (R03026, EC 4.2.1.17). Catalysed by enoyl-CoA hydratase: CCDC5180_0980, CCDC5180_1360, CCDC5180_2263, CCDC5180_2761; 3-hydroxyacyl-CoA dehydrogenase / enoyl-CoA hydratase / 3-hydroxybutyryl-CoA epimerase: CCDC5180_0788.
(S)-2-Methylbutanoyl-CoA <=> 2-Methylbut-2-enoyl-CoA. (S)-2-Methylbutanoyl-CoA + Acceptor <=> 2-Methylbut-2-enoyl-CoA + Reduced acceptor (R03172, EC 1.3.8.5, 1.3.8.7). Catalysed by acyl-CoA dehydrogenase: CCDC5180_0115, CCDC5180_0138, CCDC5180_0214, CCDC5180_0891, CCDC5180_2856; short-chain 2-methylacyl-CoA dehydrogenase: CCDC5180_2276.
Links (S)-2-Methylbutanoyl-CoA and CoA. (S)-2-Methylbutanoyl-CoA + Enzyme N6-(dihydrolipoyl)lysine <=> CoA + [Dihydrolipoyllysine-residue (2-methylpropanoyl)transferase] S-(2-methylbutanoyl)dihydrolipoyllysine (R03174, EC 2.3.1.168). Catalysed by 2-oxoisovalerate dehydrogenase E2 component (dihydrolipoyl transacylase): CCDC5180_2271.
5-Phosphoribosylamine <=> 5'-Phosphoribosylglycinamide. ATP + 5-Phosphoribosylamine + Glycine <=> ADP + Orthophosphate + 5'-Phosphoribosylglycinamide (R04144, EC 6.3.4.13). Catalysed by phosphoribosylamine---glycine ligase: CCDC5180_0706.
5'-Phosphoribosylglycinamide <=> 5'-Phosphoribosyl-N-formylglycinamide. 10-Formyltetrahydrofolate + 5'-Phosphoribosylglycinamide <=> Tetrahydrofolate + 5'-Phosphoribosyl-N-formylglycinamide (R04325, EC 2.1.2.2). Catalysed by phosphoribosylglycinamide formyltransferase 1: CCDC5180_0873.
5'-Phosphoribosyl-N-formylglycinamide <=> 2-(Formamido)-N1-(5'-phosphoribosyl)acetamidine. ATP + 5'-Phosphoribosyl-N-formylglycinamide + L-Glutamine + H2O <=> ADP + Orthophosphate + 2-(Formamido)-N1-(5'-phosphoribosyl)acetamidine + L-Glutamate (R04463, EC 6.3.5.3). Catalysed by phosphoribosylformylglycinamidine synthase subunit PurQ / glutaminase: CCDC5180_0721; phosphoribosylformylglycinamidine synthase subunit PurL: CCDC5180_0735.
2-(Formamido)-N1-(5'-phosphoribosyl)acetamidine <=> Aminoimidazole ribotide. ATP + 2-(Formamido)-N1-(5'-phosphoribosyl)acetamidine <=> ADP + Orthophosphate + Aminoimidazole ribotide (R04208, EC 6.3.3.1). Catalysed by phosphoribosylformylglycinamidine cyclo-ligase: CCDC5180_0740.
Aminoimidazole ribotide <=> 5-Carboxyamino-1-(5-phospho-D-ribosyl)imidazole. ATP + Aminoimidazole ribotide + HCO3- <=> ADP + Orthophosphate + 5-Carboxyamino-1-(5-phospho-D-ribosyl)imidazole (R07404, EC 6.3.4.18). Catalysed by 5-(carboxyamino)imidazole ribonucleotide synthase: CCDC5180_2986.
5-Carboxyamino-1-(5-phospho-D-ribosyl)imidazole <=> 1-(5-Phospho-D-ribosyl)-5-amino-4-imidazolecarboxylate (R07405, EC 5.4.99.18). Catalysed by 5-(carboxyamino)imidazole ribonucleotide mutase: CCDC5180_2985.
1-(5-Phospho-D-ribosyl)-5-amino-4-imidazolecarboxylate <=> 1-(5'-Phosphoribosyl)-5-amino-4-(N-succinocarboxamide)-imidazole. ATP + 1-(5-Phospho-D-ribosyl)-5-amino-4-imidazolecarboxylate + L-Aspartate <=> ADP + Orthophosphate + 1-(5'-Phosphoribosyl)-5-amino-4-(N-succinocarboxamide)-imidazole (R04591, EC 6.3.2.6). Catalysed by phosphoribosylaminoimidazole-succinocarboxamide synthase: CCDC5180_0714.
1-(5'-Phosphoribosyl)-5-amino-4-(N-succinocarboxamide)-imidazole <=> 1-(5'-Phosphoribosyl)-5-amino-4-imidazolecarboxamide. 1-(5'-Phosphoribosyl)-5-amino-4-(N-succinocarboxamide)-imidazole <=> Fumarate + 1-(5'-Phosphoribosyl)-5-amino-4-imidazolecarboxamide (R04559, EC 4.3.2.2). Catalysed by adenylosuccinate lyase: CCDC5180_0711.
1-(5'-Phosphoribosyl)-5-amino-4-imidazolecarboxamide <=> 1-(5'-Phosphoribosyl)-5-formamido-4-imidazolecarboxamide. 10-Formyltetrahydrofolate + 1-(5'-Phosphoribosyl)-5-amino-4-imidazolecarboxamide <=> Tetrahydrofolate + 1-(5'-Phosphoribosyl)-5-formamido-4-imidazolecarboxamide (R04560, EC 2.1.2.3). Catalysed by phosphoribosylaminoimidazolecarboxamide formyltransferase / IMP cyclohydrolase: CCDC5180_0874.
5'-Phosphoribosylglycinamide <=> 5'-Phosphoribosyl-N-formylglycinamide. Formate + ATP + 5'-Phosphoribosylglycinamide <=> ADP + Orthophosphate + 5'-Phosphoribosyl-N-formylglycinamide (R06974, EC 6.3.1.21). Catalysed by phosphoribosylglycinamide formyltransferase 2: CCDC5180_0359.
(2S,3S)-3-Hydroxy-2-methylbutanoyl-CoA <=> 2-Methylacetoacetyl-CoA. (2S,3S)-3-Hydroxy-2-methylbutanoyl-CoA + NAD+ <=> 2-Methylacetoacetyl-CoA + NADH + H+ (R04203, EC 1.1.1.35). Catalysed by 3-hydroxyacyl-CoA dehydrogenase / enoyl-CoA hydratase / 3-hydroxybutyryl-CoA epimerase: CCDC5180_0788.
(2S,3S)-3-Hydroxy-2-methylbutanoyl-CoA <=> 2-Methylbut-2-enoyl-CoA. (2S,3S)-3-Hydroxy-2-methylbutanoyl-CoA <=> 2-Methylbut-2-enoyl-CoA + H2O (R04204, EC 4.2.1.17). Catalysed by enoyl-CoA hydratase: CCDC5180_0980, CCDC5180_1360, CCDC5180_2263, CCDC5180_2761; 3-hydroxyacyl-CoA dehydrogenase / enoyl-CoA hydratase / 3-hydroxybutyryl-CoA epimerase: CCDC5180_0788.
2-Octaprenyl-6-methoxy-1,4-benzoquinone <=> 2-Octaprenyl-3-methyl-6-methoxy-1,4-benzoquinone. 2-Octaprenyl-6-methoxy-1,4-benzoquinone + S-Adenosyl-L-methionine <=> 2-Octaprenyl-3-methyl-6-methoxy-1,4-benzoquinone + S-Adenosyl-L-homocysteine (R04990). Catalysed by demethylmenaquinone methyltransferase / 2-methoxy-6-polyprenyl-1,4-benzoquinol methylase: CCDC5180_0516.
1,7-Dimethylxanthine <=> 5-Acetylamino-6-formylamino-3-methyluracil (R07940, EC 2.3.1.5). Catalysed by arylamine N-acetyltransferase: CCDC5180_3259.
dTDP-6-deoxy-beta-L-talose <=> dTDP-L-rhamnose (R10279, EC 5.1.3.25). Catalysed by dTDP-L-rhamnose 4-epimerase: CCDC5180_0496.
Very-long-chain acyl-CoA <=> Very-long-chain alpha-carboxyacyl-CoA. ATP + Very-long-chain acyl-CoA + HCO3- <=> ADP + Orthophosphate + Very-long-chain alpha-carboxyacyl-CoA (R13256, EC 6.4.1.-). Catalysed by acetyl-CoA/propionyl-CoA/long-chain acyl-CoA carboxylase, biotin carboxylase, biotin carboxyl carrier protein: CCDC5180_2994; long-chain acyl-CoA carboxylase carboxyl transferase subunit: CCDC5180_3477; propionyl-CoA/long-chain acyl-CoA carboxylase carboxyl transferase subunit: CCDC5180_2990.
Bilirubin <=> Biliverdin. Bilirubin + Oxidised coenzyme F420-(gamma-Glu)n <=> Biliverdin + Reduced coenzyme F420-(gamma-Glu)n (R12481, EC 1.3.98.-). Catalysed by F420H(2)-dependent biliverdin reductase: CCDC5180_1894.
Links Long-chain (3R)-3-hydroxyacyl-[acyl-carrier protein] and Long-chain trans-2-enoyl-[acyl-carrier protein]. Long-chain (3R)-3-hydroxyacyl-[acyl-carrier protein] <=> Long-chain trans-2-enoyl-[acyl-carrier protein] + H2O (R13260, EC 4.2.1.-). Catalysed by meromycolic acid (3R)-3-hydroxyacyl-[acyl-carrier protein] dehydratase HadA: CCDC5180_0585; meromycolic acid (3R)-3-hydroxyacyl-[acyl-carrier protein] dehydratase HadB: CCDC5180_0586.
Links Very-long-chain (3R)-3-hydroxyacyl-[acyl-carrier protein] and Very-long-chain 3-oxoacyl-[acyl-carrier protein]. Very-long-chain (3R)-3-hydroxyacyl-[acyl-carrier protein] + NADP+ <=> Very-long-chain 3-oxoacyl-[acyl-carrier protein] + NADPH + H+ (R13263, EC 1.1.1.-). Catalysed by meromycolic acid 3-oxoacyl-[acyl-carrier protein] reductase: CCDC5180_1371.
Links Very-long-chain (3R)-3-hydroxyacyl-[acyl-carrier protein] and Very-long-chain trans-2-enoyl-[acyl-carrier protein]. Very-long-chain (3R)-3-hydroxyacyl-[acyl-carrier protein] <=> Very-long-chain trans-2-enoyl-[acyl-carrier protein] + H2O (R13264, EC 4.2.1.-). Catalysed by meromycolic acid (3R)-3-hydroxyacyl-[acyl-carrier protein] dehydratase HadA: CCDC5180_0585; meromycolic acid (3R)-3-hydroxyacyl-[acyl-carrier protein] dehydratase HadB: CCDC5180_0586.
Links Very-long-chain acyl-[acyl-carrier protein] and Very-long-chain trans-2-enoyl-[acyl-carrier protein]. Very-long-chain acyl-[acyl-carrier protein] + NAD+ <=> Very-long-chain trans-2-enoyl-[acyl-carrier protein] + NADH + H+ (R13265, EC 1.3.1.118). Catalysed by meromycolic acid enoyl-[acyl-carrier protein] reductase: CCDC5180_1372.
Meromycolic acid <=> Meromycoloyl-[acp Pks13]. ATP + Meromycolic acid + Acyl-carrier protein <=> AMP + Diphosphate + Meromycoloyl-[acp Pks13] (R13274, EC 6.2.1.-). Catalysed by fatty acyl-AMP ligase FadD32: CCDC5180_3479.
Trehalose mycolic-beta-ketoester <=> Trehalose monomycolate. Trehalose monomycolate + NADP+ <=> Trehalose mycolic-beta-ketoester + NADPH + H+ (R13276). Catalysed by mycolic acid reductase: CCDC5180_2285.
Trehalose monomycolate <=> Trehalose dimycolate + alpha,alpha-Trehalose. 2 Trehalose monomycolate <=> alpha,alpha-Trehalose + Trehalose dimycolate (R13277, EC 2.3.1.122). Catalysed by diacylglycerol O-acyltransferase / trehalose O-mycolyltransferase / mycolyltransferase Ag85: CCDC5180_0113, CCDC5180_1721, CCDC5180_3482.
Trehalose dimycolate <=> Mycolic acid. Trehalose dimycolate + H2O <=> Mycolic acid + Trehalose monomycolate (R13279). Catalysed by trehalose dimycolate hydrolase: CCDC5180_3151.
UDP-glucose <=> D-Glucose 1-phosphate. UTP + D-Glucose 1-phosphate <=> Diphosphate + UDP-glucose (R00289, EC 2.7.7.9). Catalysed by UTP--glucose-1-phosphate uridylyltransferase: CCDC5180_0909.
UDP-glucose <=> Amylose. UDP-glucose + Amylose <=> UDP + Amylose (R00292, EC 2.4.1.11). Catalysed by glycogen synthase: CCDC5180_2753.
Sucrose <=> D-Fructose. Sucrose + H2O <=> D-Fructose + D-Glucose (R00801, EC 3.2.1.20). Catalysed by alpha-glucosidase: CCDC5180_2252.
UDP-glucose <=> alpha,alpha'-Trehalose 6-phosphate. UDP-glucose + alpha-D-Glucose 6-phosphate <=> UDP + alpha,alpha'-Trehalose 6-phosphate (R02737, EC 2.4.1.15). Catalysed by trehalose 6-phosphate synthase: CCDC5180_3181.
alpha,alpha'-Trehalose 6-phosphate <=> alpha,alpha-Trehalose. alpha,alpha'-Trehalose 6-phosphate + H2O <=> alpha,alpha-Trehalose + Orthophosphate (R02778, EC 3.1.3.12). Catalysed by trehalose 6-phosphate phosphatase: CCDC5180_3074.
(S)-3-Methyl-2-oxopentanoic acid + Enzyme N6-(lipoyl)lysine <=> [Dihydrolipoyllysine-residue (2-methylpropanoyl)transferase] S-(2-methylbutanoyl)dihydrolipoyllysine + CO2 (R04225, EC 1.2.4.4). Catalysed by 2-oxoisovalerate dehydrogenase E1 component subunit alpha: CCDC5180_2273; 2-oxoisovalerate dehydrogenase E1 component subunit beta: CCDC5180_2272.
Prephytoene diphosphate <=> all-trans-Phytoene + Diphosphate (R07270, EC 2.5.1.32). Catalysed by 15-cis-phytoene synthase: CCDC5180_3096.
Enzyme N6-(dihydrolipoyl)lysine + NAD+ <=> Enzyme N6-(lipoyl)lysine + NADH + H+ (R07618, EC 1.8.1.4). Catalysed by dihydrolipoyl dehydrogenase: CCDC5180_0427.
Long-chain acyl-[acyl-carrier protein] + NAD+ <=> Long-chain trans-2-enoyl-[acyl-carrier protein] + NADH + H+ (R13261, EC 1.3.1.118). Catalysed by meromycolic acid enoyl-[acyl-carrier protein] reductase: CCDC5180_1372.

Other genes on the map
CCDC5180_1031: pyruvate phosphate dikinase [K01006; EC 2.7.9.1]
CCDC5180_3478: polyketide synthase pks13 [K12437]

Modules complete in this genome
Valine/isoleucine biosynthesis, pyruvate => valine / 2-oxobutanoate => isoleucine (M00019)
Cysteine biosynthesis, serine => cysteine (M00021)
C10-C20 isoprenoid biosynthesis, bacteria (M00364)
C10-C20 isoprenoid biosynthesis, archaea (M00365)
Glyoxylate cycle (M00012)
Pantothenate biosynthesis, valine/L-aspartate => pantothenate (M00119)
Threonine biosynthesis, aspartate => homoserine => threonine (M00018)
C5 isoprenoid biosynthesis, non-mevalonate pathway (M00096)
Leucine biosynthesis, 2-oxoisovalerate => 2-oxoisocaproate (M00432)
Siroheme biosynthesis, glutamyl-tRNA => siroheme (M00846)
dTDP-L-Rha biosynthesis, Glc-1P => dTDP-L-Rha (M00793)
Ergothioneine biosynthesis, bacteria, histidine => ergothioneine (M01062)
Ornithine-ammonia cycle (M00978)

Related pathways
Glycolysis / Gluconeogenesis; Citrate cycle (TCA cycle); Pentose phosphate pathway; Ascorbate and aldarate metabolism; Steroid biosynthesis; Ubiquinone and other terpenoid-quinone biosynthesis; Arginine biosynthesis; Purine metabolism; Alanine, aspartate and glutamate metabolism; Glycine, serine and threonine metabolism; Monobactam biosynthesis; Cysteine and methionine metabolism; Valine, leucine and isoleucine degradation; Valine, leucine and isoleucine biosynthesis; Lysine biosynthesis; Penicillin and cephalosporin biosynthesis; Carbapenem biosynthesis; Histidine metabolism; Tryptophan metabolism; Phenylalanine, tyrosine and tryptophan biosynthesis; Novobiocin biosynthesis; Cyanoamino acid metabolism; Starch and sucrose metabolism; Streptomycin biosynthesis; Polyketide sugar unit biosynthesis; Acarbose and validamycin biosynthesis; Glycerophospholipid metabolism; alpha-Linolenic acid metabolism; Glyoxylate and dicarboxylate metabolism; Butanoate metabolism; Riboflavin metabolism; Pantothenate and CoA biosynthesis; Porphyrin metabolism; Terpenoid backbone biosynthesis; Carotenoid biosynthesis; Biosynthesis of various plant secondary metabolites; Biosynthesis of siderophore group nonribosomal peptides
